AGORA2 Bacteroides fragilis CL03T12C07: Cholesterol metabolism
Organism: Bacteroides fragilis CL03T12C07
5 reactions and 4 genes.

- Dimethylallyl diphosphate + Isopentenyl diphosphate -> Geranyl diphosphate + Diphosphate in the cytosol. Dimethylallyltranstransferase (EC 2.5.1.1), encoded by HMPREF1067_RS09175 and unknown genes. Rhea 22411; KEGG R01658; MetaNetX MNXR97512.
- Geranyl diphosphate + Isopentenyl diphosphate -> Farnesyl diphosphate + Diphosphate in the cytosol. Geranyltranstransferase (EC 2.5.1.10), encoded by HMPREF1067_RS09175 and unknown genes. Rhea 19364; KEGG R02003; MetaNetX MNXR99634.
- Farnesyl diphosphate + Isopentenyl diphosphate -> 2-trans,6-trans,10-trans-geranylgeranyl diphosphate(3-) + Diphosphate in the cytosol. Farnesyltranstransferase (EC 2.5.1.29), encoded by HMPREF1067_RS09175. MetaNetX MNXR55435.
- Farnesyl diphosphate + Isopentenyl diphosphate -> Diphosphate + trans,trans,cis-Geranylgeranyl diphosphate in the cytosol. Farnesyltranstransferase (Trans, Trans, Cis-Geranylgeranyl Diphosphate-Generating) (EC 2.5.1.-), encoded by HMPREF1067_RS16340 or HMPREF1067_RS17895. MetaNetX MNXR99666.
- proton + Nicotinamide adenine dinucleotide - reduced + O2 + squalene -> (S)-2,3-epoxysqualene + Water + Nicotinamide adenine dinucleotide in the cytosol. Squalene epoxidase (nad[c]), encoded by WP_005788037.1. MetaNetX MNXR4898.